One subsystem of 11172 (SBRG/Pseudomonas_putida_GEMs), a genome-scale metabolic model of an organism or community that the file does not name: 19 reactions and 26 genes.
The model file names no subsystems; reactions are grouped by the subsystem or pathway that their identifiers have in BiGG, VMH, KEGG or MetaCyc, so a group may be only a fragment of its pathway.

- D-Erythrose 4-phosphate + H2O + Phosphoenolpyruvate -> 2-Dehydro-3-deoxy-D-arabino-heptonate 7-phosphate + Phosphate in the cytosol. 3 deoxy D arabino heptulosonate 7 phosphate synthetase (EC 4.1.2.15), encoded by PP_3080 or PP_2324 or 12633_01425.
- 2-Dehydro-3-deoxy-D-arabino-heptonate 7-phosphate -> 3-Dehydroquinate + Phosphate in the cytosol. 3 dehydroquinate synthase (EC 4.2.3.4), encoded by PP_5078 or 12633_05198.
- 3-Dehydroquinate -> 3-Dehydroshikimate + H2O in the cytosol. 3-dehydroquinate dehydratase, irreversible (EC 4.2.1.10), encoded by PP_2407.
- 3-Dehydroshikimate + H+ + Nicotinamide adenine dinucleotide phosphate - reduced <-> Nicotinamide adenine dinucleotide phosphate + Shikimate in the cytosol. shikimate dehydrogenase (EC 1.1.1.25), encoded by PP_3768.
- ATP + Shikimate -> ADP + H+ + Shikimate 5-phosphate in the cytosol. shikimate kinase (EC 2.7.1.71), encoded by PP_5079.
- Phosphoenolpyruvate + Shikimate 5-phosphate <-> 5-O-(1-Carboxyvinyl)-3-phosphoshikimate + Phosphate in the cytosol. 3 phosphoshikimate 1 carboxyvinyltransferase (EC 2.5.1.19), encoded by PP_1770 or 12633_01340.
- 5-O-(1-Carboxyvinyl)-3-phosphoshikimate -> Chorismate + Phosphate in the cytosol. chorismate synthase (EC 4.2.3.5), encoded by PP_1830 or 12633_01392.
- Chorismate + L-Glutamine -> Anthranilate + L-Glutamate + H+ + Pyruvate in the cytosol. anthranilate synthase (EC 4.1.3.27), encoded by (PP_0417 and PP_0420) or 12633_00453.
- Anthranilate + 5-Phospho-alpha-D-ribose 1-diphosphate -> Diphosphate + N-(5-Phospho-D-ribosyl)anthranilate in the cytosol. anthranilate phosphoribosyltransferase (EC 2.4.2.18), encoded by PP_0421 or 12633_03600.
- N-(5-Phospho-D-ribosyl)anthranilate -> 1-(2-Carboxyphenylamino)-1-deoxy-D-ribulose 5-phosphate in the cytosol. phosphoribosylanthranilate isomerase irreversible (EC 5.3.1.24), encoded by PP_1995.
- 1-(2-Carboxyphenylamino)-1-deoxy-D-ribulose 5-phosphate + H+ -> C'-(3-Indolyl)-glycerol 3-phosphate + CO2 + H2O in the cytosol. indole 3 glycerol phosphate synthase (EC 4.1.1.48), encoded by PP_0422 or 12633_00457.
- C'-(3-Indolyl)-glycerol 3-phosphate + L-Serine -> Glyceraldehyde 3-phosphate + H2O + L-Tryptophan in the cytosol. tryptophan synthase indoleglycerol phosphate (EC 4.2.1.20), encoded by PP_0082 and PP_0083.
- C'-(3-Indolyl)-glycerol 3-phosphate -> Glyceraldehyde 3-phosphate + Indole in the cytosol. tryptophan synthase indoleglycerol phosphate (EC 4.2.1.20), encoded by PP_0082 and PP_0083.
- Indole + L-Serine -> H2O + L-Tryptophan in the cytosol. tryptophan synthase indole (EC 4.2.1.20), encoded by PP_0082 and PP_0083.
- 2-Oxoglutarate + L-Phenylalanine <-> L-Glutamate + Phenylpyruvate in the cytosol. phenylalanine transaminase (EC 2.6.1.58), encoded by PP_1972 or PP_3590.
- 2-Oxoglutarate + L-Tyrosine <-> 3-(4-Hydroxyphenyl)pyruvate + L-Glutamate in the cytosol. tyrosine transaminase (EC 2.6.1.5), encoded by PP_1972 or PP_3590.
- Chorismate -> Prephenate in the cytosol. chorismate mutase (EC 5.4.99.5), encoded by PP_1769.
- Nicotinamide adenine dinucleotide + Prephenate -> 3-(4-Hydroxyphenyl)pyruvate + CO2 + Nicotinamide adenine dinucleotide - reduced in the cytosol. prephenate dehydrogenase (EC 1.3.1.12), encoded by PP_1770.
- H+ + Prephenate -> CO2 + H2O + Phenylpyruvate in the cytosol. prephenate dehydratase (EC 4.2.1.51), encoded by PP_1769 or 12633_01339.

Subsystem: Tyrosine, Tryptophan, and Phenylalanine Metabolism